One subsystem of OptFlux repository model iSS884, a genome-scale metabolic model of an organism that the file does not name: 10 reactions and 6 genes.

reaction | equation | compartment | EC | gene rule | PMID
2-Hydroxybutane-1,2,4-tricarboxylate hydro-lyase | Homocitrate_C7H10O7 ⇌ Homo-cis-aconitate_C7H8O6 + H2O_H2O | mitochondria | - | PICST_88705 | -
Homoisocitrate hydro-lyase | Homoisocitrate_C7H10O7 ⇌ Homo-cis-aconitate_C7H8O6 + H2O_H2O | mitochondria | - | PICST_88705 | -
L-2-Aminoadipate-6-semialdehyde:NAD(P)+ 6-oxidoreductase | alpha-Aminoadipoyl-S-acyl enzyme_C6H10NO3SR + H+_H + NADH_C21H29N7O14P2 → Holo-Lys2_HSR + L-2-Aminoadipate 6-semialdehyde_C6H11NO3 + NAD+_C21H28N7O14P2 | cytosol | - | PICST_68020 | -
L-2-Aminoadipate-6-semialdehyde:NAD(P)+ 6-oxidoreductase | Holo-Lys2_HSR + L-2-Aminoadipate adenylate_C16H23N6O10P → alpha-Aminoadipoyl-S-acyl enzyme_C6H10NO3SR + AMP_C10H14N5O7P | cytosol | - | PICST_68020 | -
N6-(L-1,3-Dicarboxypropyl)-L-lysine:NADP+ oxidoreductase | L-2-Aminoadipate 6-semialdehyde_C6H11NO3 + NADPH_C21H30N7O17P3 + L-Glutamate_C5H9NO4 + H+_H ⇌ N6-(L-1,3-Dicarboxypropyl)-L-lysine_C11H20N2O6 + H2O_H2O + NADP+_C21H29N7O17P3 | cytosol | - | PICST_70210 | -
N6-(L-1,3-Dicarboxypropyl)-L-lysine:NAD+ oxidoreductase | N6-(L-1,3-Dicarboxypropyl)-L-lysine_C11H20N2O6 + H2O_H2O + NAD+_C21H28N7O14P2 ⇌ L-Lysine_C6H14N2O2 + 2-Oxoglutarate_C5H6O5 + H+_H + NADH_C21H29N7O14P2 | cytosol | - | PICST_86170 | -
L-2-aminoadipate:2-oxoglutarate aminotransferase | 2-Oxoadipate_C6H8O5 + L-Glutamate_C5H9NO4 ⇌ L-2-Aminoadipate_C6H11NO4 + 2-Oxoglutarate_C5H6O5 | cytosol | - | PICST_66767 | -
L-2-Aminoadipate-6-semialdehyde:NAD+ 6-oxidoreductase | L-2-Aminoadipate_C6H11NO4 + ATP_C10H16N5O13P3 → L-2-Aminoadipate adenylate_C16H23N6O10P + Diphosphate_P2H4O7 | cytosol | - | PICST_68020 | -
(1R,2S)-1-hydroxybutane-1,2,4-tricarboxylate:NAD+ oxidoreductase | Homoisocitrate_C7H10O7 + NAD+_C21H28N7O14P2 ⇌ Oxaloglutarate_C7H8O7 + H+_H + NADH_C21H29N7O14P2 | cytosol | - | PICST_50442 | -
(1R,2S)-1-hydroxybutane-1,2,4-tricarboxylate:NAD+ oxidoreductase | Oxaloglutarate_C7H8O7 ⇌ 2-Oxoadipate_C6H8O5 + CO2_CO2 | cytosol | - | PICST_50442 | -

Genes: PICST_88705, PICST_68020, PICST_50442, PICST_70210, PICST_86170, PICST_66767

Subsystem: Lysine biosynthesis